SRR9219993.asm1 (Gibbons-Lab/2021_microbiome_course_data): Amino Acid Metabolism
Organism: an organism or community that the file does not name
45 reactions and 20 genes.
The model file names no subsystems; reactions are grouped by the subsystem or pathway that their identifiers have in BiGG, VMH, KEGG or MetaCyc, so a group may be only a fragment of its pathway.

- 2 methylbutyraldehyde + H2O + NAD+ <=> 2 methyl butanoic acid + 2 H+ + NADH in the cytosol. 2 methylbutanal dehydrogenase acid forming, no gene assigned.
- (S)-2-Acetolactate + Thiamine diphosphate <=> Hydroxy ethyl Thiamin diphosphate + Pyruvate in the cytosol. Acetolactate synthase (EC 2.2.1.6), encoded by k141_1330_66.
- O-Acetyl-L-serine + Reduced thioredoxin + Thiosulfate => Acetate + L-Cysteine + Sulfite + Oxidized thioredoxin + H+ in the cytosol. O3-Acetyl-L-serine acetate-lyase (adding hydrogen sulfide), encoded by k141_896_90.
- 2-Oxoglutarate + L-Cysteine => L-Glutamate + Mercaptopyruvate in the cytosol. Aspartate transaminase, encoded by k141_152_43.
- Ala L glu L + H2O <=> L-Alanine + L-Glutamate in the cytosol. Aminopeptidase, encoded by k141_487_21.
- L-Alanine + H2O + NAD+ => H+ + NADH + Ammonium + Pyruvate in the cytosol. L-alanine dehydrogenase (EC 1.4.1.1), encoded by k141_2015_17.
- Ala-Gln + H2O <=> L-Alanine + L-Glutamine in the cytosol. Aminopeptidase, encoded by k141_487_21.
- Ala L asp L + H2O <=> L-Alanine + L-Aspartate in the cytosol. Aminopeptidase, encoded by k141_487_21.
- H2O + H+ + Met L ala L C8H16N2O3S <=> L-Alanine + L-Methionine in the cytosol. Aminopeptidase, encoded by k141_487_21.
- Ala-L-Thr-L + H2O <=> L-Alanine + L-Threonine in the cytosol. Aminopeptidase, encoded by k141_487_21.
- L-alanylglycine + H2O <=> L-Alanine + Glycine in the cytosol. Aminopeptidase, encoded by k141_487_21.
- Ala-Leu + H2O <=> L-Alanine + L-Leucine in the cytosol. Aminopeptidase, encoded by k141_487_21.
- Ala-His + H2O <=> L-Alanine + L-Histidine in the cytosol. Aminopeptidase, encoded by k141_487_21.
- Gly-Leu + H2O <=> Glycine + L-Leucine + H+ in the cytosol. Gly-Leu aminopeptidase, encoded by k141_487_21.
- Gly asn L + H2O <=> L-Asparagine + Glycine in the cytosol. Aminopeptidase, encoded by k141_487_21.
- Gly asp L + H2O <=> L-Aspartate + Glycine in the cytosol. Aminopeptidase, encoded by k141_487_21.
- Gly-Gln + H2O <=> L-Glutamine + Glycine in the cytosol. Aminopeptidase, encoded by k141_487_21.
- 2 ATP + L-Glutamine + H2O + Bicarbonate => 2 ADP + Carbamoyl phosphate + L-Glutamate + 2 H+ + Phosphate in the cytosol. Carbamoyl-phosphate synthase (glutamine-hydrolysing), encoded by k141_1346_149 and k141_1346_150.
- Carbamoyl phosphate + Ornithine <=> L-Citrulline + H+ + Phosphate in the cytosol. Ornithine carbamoyltransferase, encoded by k141_532_118.
- Gly glu L + H2O <=> L-Glutamate + Glycine in the cytosol. Aminopeptidase, encoded by k141_487_21.
- Gly-Met + H2O <=> Glycine + L-Methionine in the cytosol. Aminopeptidase, encoded by k141_487_21.
- Gly-Cys + H2O <=> L-Cysteine + Glycine + H+ in the cytosol. Gly-Cys aminopeptidase, encoded by k141_487_21.
- Gly-Phe + H2O <=> Glycine + L-Phenylalanine + H+ in the cytosol. Gly-Phe aminopeptidase, encoded by k141_487_21.
- Gly-Tyr + H2O <=> Glycine + L-Tyrosine + H+ in the cytosol. Gly-Try aminopeptidase, encoded by k141_487_21.
- H2O + L-Threonine O-3-phosphate <=> Phosphate + L-Threonine in the cytosol. Phospho-threonine phosphatase, no gene assigned.
- O-Phospho-L-serine + L-Threonine => L-Serine + L-Threonine O-3-phosphate in the cytosol. Threonine phosphotransferase, encoded by k141_1835_57.
- Gly pro L C7H12N2O3 + H2O => Glycine + H+ + L-Proline in the cytosol. Aminopeptidase, encoded by k141_487_21.
- NADP+ + L-Proline => 1-Pyrroline-5-carboxylate + 2 H+ + NADPH in the cytosol. Proline oxidase (L-proline, NADP) (EC 1.5.1.2), encoded by k141_3169_140.
- H2O + Proline-histidine-glutamine tripeptide => L-Glutamate + L-Histidine + L-Proline in the cytosol. Aminopeptidase, encoded by k141_487_21.
- H2O + Lysine-glutamine-glycine tripeptide => L-Glutamate + Glycine + L-Lysine in the cytosol. Aminopeptidase, encoded by k141_487_21.
- Glycine-glycine-glutamine tripeptide + H2O => L-Glutamine + 2 Glycine in the cytosol. Aminopeptidase, encoded by k141_487_21.
- H2O + Serine-glutamine-glycine tripeptide => L-Glutamate + Glycine + L-Serine in the cytosol. Aminopeptidase, encoded by k141_487_21.
- 4-Phospho-L-aspartate + NADPH + H+ <=> L-Aspartate 4-semialdehyde + NADP+ + Phosphate in the cytosol. Aspartate-semialdehyde dehydrogenase, encoded by k141_152_74.
- O-Acetyl-L-serine + L-Homocysteine => Acetate + L-Cystathionine + H+ in the cytosol. Cystathionine gamma-lyase, encoded by k141_1997_73.
- 2-Dehydro-3-deoxy-D-arabino-heptonate 7-phosphate => 3-Dehydroquinate + Phosphate in the cytosol. 3-dehydroquinate synthase, encoded by k141_1835_47.
- Acetyl-CoA + 2-Oxoglutarate + H2O + 2 H+ => CoA + 2 Hydroxybutane 1 2 4 tricarboxylate C7H7O7 in the cytosol. Homocitrate synthase, encoded by k141_1346_194.
- L-Histidinol + NAD+ => H+ + L-Histidinal + NADH in the cytosol. L-Histidinol NAD oxidoreductase, encoded by k141_424_9.
- H2O + L-Histidinal + NAD+ => 2 H+ + L-Histidine + NADH in the cytosol. L-Histidinal NAD oxidoreductase, encoded by k141_424_9.
- S-Adenosyl-L-homocysteine + H+ + 5 Methyltetrahydropteroyltri L glutamate C25H36N8O12 <=> S-Adenosyl-L-methionine + Tetrahydropteroyltri L glutamate C24H34N8O12 in the cytosol. 5-methyltetrahydropteroyltriglutamate methyltransferase, encoded by k141_1330_4.
- H2O + 1-(5-Phosphoribosyl)-ATP => Diphosphate + 1-(5-Phosphoribosyl)-AMP + H+ in the cytosol. Phosphoribosyl-ATP pyrophosphatase, encoded by k141_424_15.
- Phosphoenolpyruvate + Shikimate 5-phosphate <=> 5-O-(1-Carboxyvinyl)-3-phosphoshikimate + Phosphate in the cytosol. 3-phosphoshikimate 1-carboxyvinyltransferase, encoded by k141_1304_1.
- 2-Methylbutanoyl-CoA + Phosphate => 2 methylbutanoyl p + CoA in the cytosol. 2 oxobutanoyl coa phosphotransacetylation, encoded by k141_152_50.
- 2 methylbutanoyl p + ADP => 2 methyl butanoic acid + ATP in the cytosol. 2 methylbutanoyl p acyl kinase, encoded by k141_152_49.
- L-Glutamate 5-semialdehyde + H2O + NAD+ => L-Glutamate + 2 H+ + NADH in the cytosol. PUTA3 (EC 1.2.1.88, 1.5.1.12), encoded by k141_3169_140.
- L-Homoserine + O-Phospho-L-serine => O-Phospho-L-homoserine + L-Serine in the cytosol. Phosphoserine:homoserine phosphotransferase, encoded by k141_1835_57.